Butanoate metabolism in an organism or community that the file does not name
Subsystem of CS_bin_14_pep (JianfengLiu1/Biohydrogen_GEMs_iMeta), a genome-scale metabolic model of an organism or community that the file does not name. It holds 6 reactions and 4 genes.
The model file names no subsystems; reactions are grouped by the subsystem or pathway that their identifiers have in BiGG, VMH, KEGG or MetaCyc, so a group may be only a fragment of its pathway.

reaction | equation | compartment | EC | gene rule | PMID
HCO3E: HCO3 equilibration reaction | CO2 + H2O ⇌ H+ + Bicarbonate | cytosol | 4.2.1.1 | CS_bin_14_GM000691 (can also be spontaneous) | -
HMGL_2 | Hydroxymethylglutaryl CoA → Acetoacetate + Acetyl-CoA | cytosol | - | CS_bin_14_GM000881 | -
AAAN | Acetaldehyde + Acetyl-CoA + H+ + NADH ⇌ S-acetoin + CoA + NAD+ | cytosol | - | CS_bin_14_GM000009 | -
ACTD: Acetoin dehydrogenase | R Acetoin + NAD+ → Diacetyl + H+ + NADH | cytosol | 1.1.1.303 | - | -
ACTD_1 | Diacetyl + NADH + H+ → R Acetoin + NAD+ | cytosol | - | CS_bin_14_GM001712 | -
SAOR | Diacetyl + NADH + H+ → S-acetoin + NAD+ | cytosol | - | CS_bin_14_GM001712 | -